De Novo Triacylglycerol Biosynthesis TG(8:0/i-14:0/i-19:0) (SMP0110317, PW111360)

Organism: Bos taurus
Category: Metabolic
Propagated by homology from PW038502

Description:
A triglyceride (TG, triacylglycerol, TAG, or triacylglyceride) is an ester derived from glycerol and three fatty acids. Triglycerides are the main constituents of body fat in humans and other animals, as well as vegetable fat. They are also present in the blood to enable the bidirectional transference of adipose fat and blood glucose from the liver, and are a major component of human skin oils (Wikipedia). De novo biosynthesis of triglycerides is also known as the phosphatidic acid pathway, and it is mainly associated with the liver and adipose tissue. All membrane-localized enzymes are coloured dark green in the image. First, dihydroxyacetone phosphate (or glycerone phosphate) from glycolysis is used by the cytosolic enzyme glycerol-3-phosphate dehydrogenase [NAD(+)] to synthesize sn-glycerol 3-phosphate. Second, the mitochondrial outer membrane enzyme glycerol-3-phosphate acyltransferase esterifies an acyl-group to the sn-1 position of sn-glycerol 3-phosphate to form 1-acyl-sn-glycerol 3-phosphate (lysophosphatidic acid or LPA). The next three steps are localized to the endoplasmic reticulum membrane. The enzyme 1-acyl-sn-glycerol-3-phosphate acyltransferase converts LPA into phosphatidic acid (1,2-diacyl-sn-glycerol 3-phosphate) by esterifying an acyl-group to the sn-2 position of the glycerol backbone. Next, magnesium-dependent phosphatidate phosphatase catalyzes the conversion of phosphatidic acid into diacylglycerol. Last, the enzyme diacylglycerol O-acyltransferase synthesizes triacylglycerol from diacylglycerol and a fatty acyl-CoA.

Reactions and transport:
1. NADH + Dihydroxyacetone phosphate + Hydrogen Ion => NAD + Glycerol 3-phosphate; catalyst: Glycerol-3-phosphate dehydrogenase [NAD(+)], cytoplasmic (GPD1)
2. Octanoyl-CoA + Glycerol 3-phosphate => Coenzyme A + LPA(8:0/0:0); catalyst: Dihydroxyacetone phosphate acyltransferase (GNPAT)
3. Transport: LPA(8:0/0:0) [Mitochondrial Outer Membrane] => LPA(8:0/0:0) [Endoplasmic Reticulum Membrane]
4. LPA(8:0/0:0) + Isotetradecanoyl-CoA => Coenzyme A + PA(8:0/i-14:0); catalyst: 1-acyl-sn-glycerol-3-phosphate acyltransferase alpha (AGPAT1)
5. Water + PA(8:0/i-14:0) => DG(8:0/i-14:0/0:0) + Phosphate; catalyst: Lipin 1 (LPIN1)
6. Isononadecanoyl-CoA + DG(8:0/i-14:0/0:0) => Coenzyme A + TG(8:0/i-14:0/i-19:0); catalyst: Diacylglycerol O-acyltransferase 1 (DGAT1)

Linked pathways:
Glycolysis via Dihydroxyacetone phosphate

Proteins:
Glycerol-3-phosphate dehydrogenase [NAD(+)], cytoplasmic (GPD1, Q5EA88); Dihydroxyacetone phosphate acyltransferase (GNPAT, A4IF87); Lipin 1 (LPIN1, E1BPE8); Diacylglycerol O-acyltransferase 1 (DGAT1, Q8MK44); 1-acyl-sn-glycerol-3-phosphate acyltransferase alpha (AGPAT1, Q95JH2)

Metabolites:
Coenzyme A; DG(8:0/i-14:0/0:0); Dihydroxyacetone phosphate; Glycerol 3-phosphate; Hydrogen Ion; Isononadecanoyl-CoA; Isotetradecanoyl-CoA; LPA(8:0/0:0); NAD; NADH; Octanoyl-CoA; PA(8:0/i-14:0); Phosphate; TG(8:0/i-14:0/i-19:0); Water

References:
PMID 8944226